De Novo Triacylglycerol Biosynthesis TG(20:0/22:5(4Z,7Z,10Z,13Z,16Z)/22:0) (SMP0019318, PW020193)

Organism: Homo sapiens
Category: Metabolite Pathway / Metabolic

Summary
A triglyceride (TG, triacylglycerol, TAG, or triacylglyceride) is an ester derived from glycerol and three fatty acids. Triglycerides are the main constituents of body fat in humans and other animals, as well as vegetable fat. They are also present in the blood to enable the bidirectional transference of adipose fat and blood glucose from the liver, and are a major component of human skin oils. (Wikipedia) De novo biosynthesis of triglycerides is also known as the phosphatidic acid pathway, and it is mainly associated with the liver and adipose tissue. All membrane-localized enzymes are coloured dark green in the image. First, dihydroxyacetone phosphate (or glycerone phosphate) from glycolysis is used by the cytosolic enzyme glycerol-3-phosphate dehydrogenase [NAD(+)] to synthesize sn-glycerol 3-phosphate. Second, the mitochondrial outer membrane enzyme glycerol-3-phosphate acyltransferase esterifies an acyl-group to the sn-1 position of sn-glycerol 3-phosphate to form 1-acyl-sn-glycerol 3-phosphate (lysophosphatidic acid or LPA). The next three steps are localized to the endoplasmic reticulum membrane. The enzyme 1-acyl-sn-glycerol-3-phosphate acyltransferase converts LPA into phosphatidic acid (1,2-diacyl-sn-glycerol 3-phosphate) by esterifying an acyl-group to the sn-2 position of the glycerol backbone. Next, magnesium-dependent phosphatidate phosphatase catalyzes the conversion of phosphatidic acid into diacylglycerol. Last, the enzyme diacylglycerol O-acyltransferase synthesizes triacylglycerol from diacylglycerol and a fatty acyl-CoA.

Proteins
Glycerol-3-phosphate acyltransferase 1, mitochondrial (GPAM, Q9HCL2); Glycerol-3-phosphate dehydrogenase [NAD(+)], cytoplasmic (GPD1, P21695); 1-acyl-sn-glycerol-3-phosphate acyltransferase alpha (AGPAT1, Q99943); Diacylglycerol O-acyltransferase 1 (DGAT1, O75907); Phosphatidate phosphatase LPIN1 (LPIN1, Q14693)

Metabolites
Coenzyme A; DG(20:0/22:5(4Z,7Z,10Z,13Z,16Z)/0:0); Dihydroxyacetone phosphate; Docosanoyl-CoA; Eicosanoyl-CoA; Glycerol 3-phosphate; Hydrogen Ion; LPA(20:0/0:0); NAD; NADH; Osbondoyl-CoA; PA(20:0/22:5(4Z,7Z,10Z,13Z,16Z)); Phosphate; TG(20:0/22:5(4Z,7Z,10Z,13Z,16Z)/22:0); Water

Reactions and transport
1. NADH + Dihydroxyacetone phosphate + Hydrogen Ion => NAD + Glycerol 3-phosphate; catalyst: Glycerol-3-phosphate dehydrogenase [NAD(+)], cytoplasmic (GPD1)
2. Eicosanoyl-CoA + Glycerol 3-phosphate => Coenzyme A + LPA(20:0/0:0); catalyst: Glycerol-3-phosphate acyltransferase 1, mitochondrial (GPAM)
3. LPA(20:0/0:0) + Osbondoyl-CoA => Coenzyme A + PA(20:0/22:5(4Z,7Z,10Z,13Z,16Z)); catalyst: 1-acyl-sn-glycerol-3-phosphate acyltransferase alpha (AGPAT1)
4. Water + PA(20:0/22:5(4Z,7Z,10Z,13Z,16Z)) => DG(20:0/22:5(4Z,7Z,10Z,13Z,16Z)/0:0) + Phosphate; catalyst: Phosphatidate phosphatase LPIN1 (LPIN1)
5. DG(20:0/22:5(4Z,7Z,10Z,13Z,16Z)/0:0) + Docosanoyl-CoA => Coenzyme A + TG(20:0/22:5(4Z,7Z,10Z,13Z,16Z)/22:0); catalyst: Diacylglycerol O-acyltransferase 1 (DGAT1)

Linked pathways
Glycolysis via Dihydroxyacetone phosphate

References
PMID 18238778, PMID 21873652, PMID 16214399, PMID 8944226, PMID 24549054, PMID 7772607, PMID 14702039, PMID 17974005